Pathway: Two-component system - Lactobacillus helveticus H10
KEGG pathway lhl02020
Organism: Lactobacillus helveticus H10 (Prokaryotes > Bacteria > Bacilli > Lactobacillus)
Projected from a reference pathway through KEGG orthologs, so not all of it need apply to this organism.
Class: Environmental Information Processing > Signal transduction

Interactions and regulation (reference wiring, genes placed by orthology)
- Key: -> activation, -| inhibition, => induced expression, =| repressed expression, --- binding, -+- dissociation, ..> indirect effect, -/- lost interaction, ... state change.
- LBHH_0097 [vicK] -> LBHH_0096 [vicR] (phosphorylation)
- LBHH_0583 [arlS] -> LBHH_0582 [arlR] (phosphorylation)

Genes
- LBHH_1491: Acetyl-CoA C-acetyltransferase thil [K00626; EC 2.3.1.9]
- Citrate (LBHH_1196): acetyl-ACP:citrate ACP transferase [K01643; EC 2.8.3.10]
- LBHH_1197: Citrate lyase beta-chain [K01644; EC 4.1.3.34]
- LBHH_1198: citrate lyase subunit gamma (acyl carrier protein) [K01646]
- LBHH_1498: UDP-N-acetylglucosamine 2-epimerase [K01791; EC 5.1.3.14]
- LBHH_1199: Citrate lyase ligase [K01910; EC 6.2.1.22]
- LBHH_0612: Glutamine synthetase [K01915; EC 6.3.1.2]
- LBHH_0342: phosphate transport system substrate-binding protein [K02040]
- dnaA (LBHH_0001): chromosomal replication initiator protein [K02313]
- LBHH_1983: D-alanine--poly(Phosphoribitol) ligase subunit 1 [K03367; EC 6.1.1.13]
- LBHH_1982: membrane protein involved in D-alanine export [K03739]
- LBHH_1980: D-alanine transfer protein [K03740]
- LBHH_0101: Serine protease do-like htrA [K04771; EC 3.4.21.107]
- LBHH_0840: Apo-citrate lyase phosphoribosyl-ft dephospho-CoA transferase [K05964; EC 2.7.7.61]
- LBHH_0501: Apo-citrate lyase phosphoribosyl dephospho-CoA transferase [K05966; EC 2.4.2.52]
- LBHH_0097: Sensor protein [K07652; EC 2.7.13.3]
- LBHH_0096: two-component system, OmpR family, response regulator VicR [K07668]
- oxlT (LBHH_1921): MFS transporter, OFA family, oxalate/formate antiporter [K08177]
- LBHH_1981: D-alanine--poly(phosphoribitol) ligase subunit 2 [K14188; EC 6.1.1.13]
- LBHH_0583: Sensor protein [K18940; EC 2.7.13.3]
- LBHH_0582: two-component system, OmpR family, response regulator ArlR [K18941]
- LBHH_1397: Possible protein-tyrosine-phosphatase [K25307; EC 3.1.3.48]
